AGORA2 Salmonella enterica subsp enterica serovar Agona str 27 O 98: Fluorobenzoate degradation
Organism: Salmonella enterica subsp enterica serovar Agona str 27 O 98
3 reactions and 1 gene.

1. 3-fluorocyclohexadiene-cis,cis-1,2-diol-1-carboxylate:NAD+oxidoreductase (decarboxylating) (3FCHDCOR)
   3-Fluorocyclohexadiene-cis,cis-1,2-diol-1-carboxylate + NAD+ -> 3-Fluorocatechol + CO2 + NADH  (cytosol)
   Genes: WP_001112174.1

2. 4-fluorocyclohexadiene-cis,cis-1,2-diol-1-carboxylate:NAD+oxidoreductase (decarboxylating) (4FCHDCOR)
   4-Fluorocyclohexadiene-cis,cis-1,2-diol-1-carboxylate + NAD+ <-> 4-Fluorocatechol + CO2 + NADH  (cytosol)
   Genes: WP_001112174.1

3. 5-Fluorocyclohexadiene-cis,cis-1,2-diol-1-carboxylate:NAD+oxidoreductase (decarboxylating) (5FCHDCOR)
   5-Fluorocyclohexadiene-cis,cis-1,2-diol-1-carboxylate + NAD+ <-> 4-Fluorocatechol + CO2 + NADH  (cytosol)
   Genes: WP_001112174.1